Transport in an organism or community that the file does not name
Subsystem of NP_bin_17_pep (JianfengLiu1/Biohydrogen_GEMs_iMeta), a genome-scale metabolic model of an organism or community that the file does not name. It holds 96 reactions and 71 genes.
The model file names no subsystems; reactions are grouped by the subsystem or pathway that their identifiers have in BiGG, VMH, KEGG or MetaCyc, so a group may be only a fragment of its pathway.

- Ala-Gln [extracellular space] + ATP [cytosol] + H2O [cytosol] -> ADP [cytosol] + Ala-Gln [cytosol] + H+ [cytosol] + Phosphate [cytosol]. Dipeptide transport via ABC system ala-gln, no gene assigned.
- Ala-His [extracellular space] + ATP [cytosol] + H2O [cytosol] -> ADP [cytosol] + Ala-His [cytosol] + H+ [cytosol] + Phosphate [cytosol]. Dipeptide transport via ABC system ala-his, no gene assigned.
- Ala-Leu [extracellular space] + ATP [cytosol] + H2O [cytosol] -> ADP [cytosol] + Ala-Leu [cytosol] + H+ [cytosol] + Phosphate [cytosol]. Dipeptide transport via ABC system ala-leu, no gene assigned.
- L-Alanine [extracellular space] + ATP [cytosol] + H2O [cytosol] -> ADP [cytosol] + L-Alanine [cytosol] + H+ [cytosol] + Phosphate [cytosol]. L-alanine transport via ABC system, encoded by NP_bin_17_GM000044 or NP_bin_17_GM000045 or NP_bin_17_GM000704 or NP_bin_17_GM000705 or (NP_bin_17_GM001142 and NP_bin_17_GM001143 and NP_bin_17_GM001144 and NP_bin_17_GM001145).
- L-Arabinose [extracellular space] + ATP [cytosol] + H2O [cytosol] -> ADP [cytosol] + L-Arabinose [cytosol] + H+ [cytosol] + Phosphate [cytosol]. L-arabinose transport via ABC system (EC 3.6.3.17), encoded by NP_bin_17_GM001443 and NP_bin_17_GM001444.
- L-Arabinose [extracellular space] + H+ [extracellular space] -> L-Arabinose [cytosol] + H+ [cytosol]. L-arabinose transport via proton symport, encoded by NP_bin_17_GM001640.
- L-Aspartate [extracellular space] + ATP [cytosol] + H2O [cytosol] -> ADP [cytosol] + L-Aspartate [cytosol] + H+ [cytosol] + Phosphate [cytosol]. L-aspartate transport via ABC system (EC 3.6.3.21), encoded by NP_bin_17_GM000044 or NP_bin_17_GM000045 or NP_bin_17_GM000704 or NP_bin_17_GM000705 or (NP_bin_17_GM000704 and NP_bin_17_GM000705).
- L-Aspartate [extracellular space] + H+ [extracellular space] -> L-Aspartate [cytosol] + H+ [cytosol]. L aspartate reversible transport via proton symport, encoded by NP_bin_17_GM000170.
- ATP [cytosol] + Calcium [cytosol] + H2O [cytosol] -> ADP [cytosol] + Calcium [extracellular space] + H+ [cytosol] + Phosphate [cytosol]. Calcium efflux  via ABC system (EC 3.6.3.8), encoded by NP_bin_17_GM001079.
- ATP [cytosol] + L-Cysteine [extracellular space] + H2O [cytosol] -> ADP [cytosol] + L-Cysteine [cytosol] + H+ [cytosol] + Phosphate [cytosol]. L-cysteine transport via ABC system (EC 3.6.3.21), encoded by NP_bin_17_GM000044 or NP_bin_17_GM000045 or NP_bin_17_GM000672 or NP_bin_17_GM000704 or NP_bin_17_GM000705.
- Ala L asp L [extracellular space] + ATP [cytosol] + H2O [cytosol] -> ADP [cytosol] + Ala L asp L [cytosol] + H+ [cytosol] + Phosphate [cytosol]. Dipeptide transport via ABC system  ala asp, encoded by NP_bin_17_GM001713 and NP_bin_17_GM001756.
- ATP [cytosol] + Gly glu L [extracellular space] + H2O [cytosol] -> ADP [cytosol] + Gly glu L [cytosol] + H+ [cytosol] + Phosphate [cytosol]. Dipeptide transport via ABC system  gly glu, encoded by NP_bin_17_GM001713 and NP_bin_17_GM001756.
- ATP [cytosol] + H2O [cytosol] + Met L ala L C8H16N2O3S [extracellular space] -> ADP [cytosol] + H+ [cytosol] + Met L ala L C8H16N2O3S [cytosol] + Phosphate [cytosol]. Dipeptide transport via ABC system  met ala, encoded by NP_bin_17_GM001713 and NP_bin_17_GM001756.
- ATP [cytosol] + Gly asp L [extracellular space] + H2O [cytosol] -> ADP [cytosol] + Gly asp L [cytosol] + H+ [cytosol] + Phosphate [cytosol]. Dipeptide transport via ABC system  gly asp, encoded by NP_bin_17_GM001713 and NP_bin_17_GM001756.
- ATP [cytosol] + Gly pro L C7H12N2O3 [extracellular space] + H2O [cytosol] -> ADP [cytosol] + Gly pro L C7H12N2O3 [cytosol] + H+ [cytosol] + Phosphate [cytosol]. Dipeptide transport via ABC system  gly pro L, encoded by NP_bin_17_GM001713 and NP_bin_17_GM001756.
- ATP [cytosol] + Cys Gly [extracellular space] + H2O [cytosol] -> ADP [cytosol] + Cys Gly [cytosol] + H+ [cytosol] + Phosphate [cytosol]. Dipeptide transport via ABC system  cgly, encoded by NP_bin_17_GM001713 and NP_bin_17_GM001756.
- Ala L glu L [extracellular space] + ATP [cytosol] + H2O [cytosol] -> ADP [cytosol] + Ala L glu L [cytosol] + H+ [cytosol] + Phosphate [cytosol]. Dipeptide transport via ABC system  ala glu, encoded by NP_bin_17_GM001713 and NP_bin_17_GM001756.
- ATP [cytosol] + Gly asn L [extracellular space] + H2O [cytosol] -> ADP [cytosol] + Gly asn L [cytosol] + H+ [cytosol] + Phosphate [cytosol]. Dipeptide transport via ABC system  gly asn, encoded by NP_bin_17_GM001713 and NP_bin_17_GM001756.
- ATP [cytosol] + Fe2+ [extracellular space] + H2O [cytosol] -> ADP [cytosol] + Fe2+ [cytosol] + H+ [cytosol] + Phosphate [cytosol]. Iron (II) transport via ABC system, encoded by NP_bin_17_GM001152.
- ATP [cytosol] + Iron (Fe3+) [extracellular space] + H2O [cytosol] -> ADP [cytosol] + Iron (Fe3+) [cytosol] + H+ [cytosol] + Phosphate [cytosol]. Iron (III) transport via ABC system (EC 3.6.3.30), encoded by NP_bin_17_GM000645 and NP_bin_17_GM001337.
- Fumarate [extracellular space] + H+ [extracellular space] -> Fumarate [cytosol] + H+ [cytosol]. Fumarate reversible transport via symport, encoded by NP_bin_17_GM000170.
- ATP [cytosol] + Galactomannan(n=4 repeat units mannose, alpha-1,4 man) [extracellular space] + H2O [cytosol] -> ADP [cytosol] + Galactomannan(n=4 repeat units mannose, alpha-1,4 man) [cytosol] + H+ [cytosol] + Phosphate [cytosol]. Galactomannan transport via ABC system, encoded by NP_bin_17_GM001756 and NP_bin_17_GM001757 and NP_bin_17_GM001759.
- ATP [cytosol] + Galactomannan(n=6 repeat units mannose, alpha-1,4 man) [extracellular space] + H2O [cytosol] -> ADP [cytosol] + Galactomannan(n=6 repeat units mannose, alpha-1,4 man) [cytosol] + H+ [cytosol] + Phosphate [cytosol]. Galactomannan transport via ABC system, encoded by NP_bin_17_GM001756 and NP_bin_17_GM001757 and NP_bin_17_GM001759.
- ATP [cytosol] + D-Galactose [extracellular space] + H2O [cytosol] -> ADP [cytosol] + D-Galactose [cytosol] + H+ [cytosol] + Phosphate [cytosol]. D-galactose transport via ABC system (EC 3.6.3.17), encoded by NP_bin_17_GM000338.
- D-Galactose [extracellular space] + Phosphoenolpyruvate [cytosol] <-> D-Galactose 6-phosphate [cytosol] + Pyruvate [cytosol]. Galactose transport via PTS, no gene assigned.
- ATP [cytosol] + Glucomannan (n=4 repeat units, glc beta-1,4 man) [extracellular space] + H2O [cytosol] -> ADP [cytosol] + Glucomannan (n=4 repeat units, glc beta-1,4 man) [cytosol] + H+ [cytosol] + Phosphate [cytosol]. Glucomannan transport via ABC system, encoded by NP_bin_17_GM001756 and NP_bin_17_GM001757 and NP_bin_17_GM001759.
- ATP [cytosol] + Glucomannan (n=6 repeat units, glc beta-1,4 man) [extracellular space] + H2O [cytosol] -> ADP [cytosol] + Glucomannan (n=6 repeat units, glc beta-1,4 man) [cytosol] + H+ [cytosol] + Phosphate [cytosol]. Glucomannan transport via ABC system, encoded by NP_bin_17_GM001756 and NP_bin_17_GM001757 and NP_bin_17_GM001759.
- D-Gluconate [extracellular space] + H+ [extracellular space] -> D-Gluconate [cytosol] + H+ [cytosol]. D-gluconate transport via proton symport, reversible, encoded by NP_bin_17_GM000826.
- ATP [cytosol] + D-Glucose [extracellular space] + H2O [cytosol] -> ADP [cytosol] + D-Glucose [cytosol] + H+ [cytosol] + Phosphate [cytosol]. D-glucose transport via ABC system (EC 3.6.3.17), encoded by NP_bin_17_GM000338 or NP_bin_17_GM001444 or NP_bin_17_GM001646.
- ATP [cytosol] + L-Glutamine [extracellular space] + H2O [cytosol] -> ADP [cytosol] + L-Glutamine [cytosol] + H+ [cytosol] + Phosphate [cytosol]. L-glutamine transport via ABC system (EC 3.6.3.21), encoded by NP_bin_17_GM000044 or NP_bin_17_GM000045 or NP_bin_17_GM000205 or NP_bin_17_GM000704 or NP_bin_17_GM000705 or NP_bin_17_GM001397.
- ATP [cytosol] + Beta-1,3/1,4-glucan (Barley, n=6, Glc beta1->3,4 Glc) [extracellular space] + H2O [cytosol] -> ADP [cytosol] + Beta-1,3/1,4-glucan (Barley, n=6, Glc beta1->3,4 Glc) [cytosol] + H+ [cytosol] + Phosphate [cytosol]. Glucan transport via ATP transporter, no gene assigned.
- ATP [cytosol] + Beta-1,3/1,4-glucan (Barley, n=4, Glc beta1->3,4 Glc) [extracellular space] + H2O [cytosol] -> ADP [cytosol] + Beta-1,3/1,4-glucan (Barley, n=4, Glc beta1->3,4 Glc) [cytosol] + H+ [cytosol] + Phosphate [cytosol]. Glucan transport via ATP transporter, no gene assigned.
- ATP [cytosol] + L-Glutamate [extracellular space] + H2O [cytosol] -> ADP [cytosol] + L-Glutamate [cytosol] + H+ [cytosol] + Phosphate [cytosol]. L-glutamate transport via ABC system (EC 3.6.3.21), encoded by NP_bin_17_GM000044 or NP_bin_17_GM000045 or NP_bin_17_GM000704 or NP_bin_17_GM000705 or (NP_bin_17_GM000704 and NP_bin_17_GM000705).
- L-Glutamate [extracellular space] + H+ [extracellular space] -> L-Glutamate [cytosol] + H+ [cytosol]. L glutamate transport via proton symport  reversible, encoded by NP_bin_17_GM000170.
- L-Glutamate [extracellular space] + Sodium [extracellular space] -> L-Glutamate [cytosol] + Sodium [cytosol]. Na+/glutamate symport, encoded by NP_bin_17_GM000170.
- ATP [cytosol] + Glycine betaine [extracellular space] + H2O [cytosol] -> ADP [cytosol] + Glycine betaine [cytosol] + H+ [cytosol] + Phosphate [cytosol]. Glycine betaine transport via ABC system, encoded by NP_bin_17_GM000798 or (NP_bin_17_GM000645 and NP_bin_17_GM000798).
- ATP [cytosol] + Gly-Cys [extracellular space] + H2O [cytosol] -> ADP [cytosol] + Gly-Cys [cytosol] + Phosphate [cytosol]. Gly-Cys ABC transporters, no gene assigned.
- ATP [cytosol] + Gly-Gln [extracellular space] + H2O [cytosol] -> ADP [cytosol] + Gly-Gln [cytosol] + H+ [cytosol] + Phosphate [cytosol]. Dipeptide transport via ABC system gly-gln, no gene assigned.
- ATP [cytosol] + Glycine-glycine-glutamine tripeptide [extracellular space] + H2O [cytosol] -> ADP [cytosol] + Glycine-glycine-glutamine tripeptide [cytosol] + H+ [cytosol] + Phosphate [cytosol]. Tripeptide transport, no gene assigned.
- ATP [cytosol] + Gly-Leu [extracellular space] + H2O [cytosol] -> ADP [cytosol] + Gly-Leu [cytosol] + Phosphate [cytosol]. Gly-Leu ABC transporters, no gene assigned.
- ATP [cytosol] + Gly-Met [extracellular space] + H2O [cytosol] -> ADP [cytosol] + Gly-Met [cytosol] + H+ [cytosol] + Phosphate [cytosol]. Dipeptide transport via ABC system gly-met, no gene assigned.
- ATP [cytosol] + Gly-Phe [extracellular space] + H2O [cytosol] -> ADP [cytosol] + Gly-Phe [cytosol] + Phosphate [cytosol]. Gly-Phe ABC transporters, no gene assigned.
- ATP [cytosol] + Gly-Tyr [extracellular space] + H2O [cytosol] -> ADP [cytosol] + Gly-Tyr [cytosol] + Phosphate [cytosol]. Gly-Try ABC transporters, no gene assigned.
- ATP [cytosol] + Reduced glutathione [extracellular space] + H2O [cytosol] -> ADP [cytosol] + Reduced glutathione [cytosol] + H+ [cytosol] + Phosphate [cytosol]. Glutathione transport, encoded by NP_bin_17_GM000672 or NP_bin_17_GM000705 or NP_bin_17_GM001712.
- Hydrogen sulfide [cytosol] <-> Hydrogen sulfide [extracellular space]. H2s transport (diffusion), spontaneous (no gene).
- ATP [cytosol] + H2O [cytosol] + L-Histidine [extracellular space] -> ADP [cytosol] + H+ [cytosol] + L-Histidine [cytosol] + Phosphate [cytosol]. L-histidine transport via ABC system (EC 3.6.3.21), encoded by NP_bin_17_GM000044 or NP_bin_17_GM000045 or NP_bin_17_GM000704 or NP_bin_17_GM000705.
- ATP [cytosol] + H2O [cytosol] + L-Isoleucine [extracellular space] -> ADP [cytosol] + H+ [cytosol] + L-Isoleucine [cytosol] + Phosphate [cytosol]. L-isoleucine transport via ABC system, encoded by NP_bin_17_GM000044 or NP_bin_17_GM000045 or NP_bin_17_GM000704 or NP_bin_17_GM000705 or (NP_bin_17_GM001142 and NP_bin_17_GM001143 and NP_bin_17_GM001144 and NP_bin_17_GM001145).
- H+ [extracellular space] + L-Isoleucine [extracellular space] -> H+ [cytosol] + L-Isoleucine [cytosol]. L isoleucine reversible transport via proton symport, encoded by NP_bin_17_GM000054 or (NP_bin_17_GM001792 and NP_bin_17_GM001793).
- ATP [cytosol] + H2O [cytosol] + Myo-Inositol [extracellular space] -> ADP [cytosol] + H+ [cytosol] + Myo-Inositol [cytosol] + Phosphate [cytosol]. Inositol transport in via ABC transport, encoded by NP_bin_17_GM001295.
- ATP [cytosol] + H2O [cytosol] + Lactose [extracellular space] -> ADP [cytosol] + H+ [cytosol] + Lactose [cytosol] + Phosphate [cytosol]. Lactose transport via ABC system (import), encoded by NP_bin_17_GM001444 or (NP_bin_17_GM000836 and NP_bin_17_GM000837 and NP_bin_17_GM000838).
- ATP [cytosol] + H2O [cytosol] + L-Leucine [extracellular space] -> ADP [cytosol] + H+ [cytosol] + L-Leucine [cytosol] + Phosphate [cytosol]. L-leucine transport via ABC system, encoded by NP_bin_17_GM000044 or NP_bin_17_GM000045 or NP_bin_17_GM000704 or NP_bin_17_GM000705 or (NP_bin_17_GM001142 and NP_bin_17_GM001143 and NP_bin_17_GM001144 and NP_bin_17_GM001145).
- L-Leucine [periplasm] + Sodium [periplasm] <-> L-Leucine [cytosol] + Sodium [cytosol]. L-leucine transport in via sodium symport, no gene assigned.
- H+ [extracellular space] + L-Leucine [extracellular space] -> H+ [cytosol] + L-Leucine [cytosol]. L leucine reversible transport via proton symport, encoded by NP_bin_17_GM000054 or (NP_bin_17_GM001792 and NP_bin_17_GM001793).
- ATP [cytosol] + H2O [cytosol] + Laminaribiose [extracellular space] -> ADP [cytosol] + H+ [cytosol] + Laminaribiose [cytosol] + Phosphate [cytosol]. Laminoribiose transport via ABC-transporter, encoded by NP_bin_17_GM000338.
- ATP [cytosol] + H2O [cytosol] + Lysine-glutamine-glycine tripeptide [extracellular space] -> ADP [cytosol] + H+ [cytosol] + Lysine-glutamine-glycine tripeptide [cytosol] + Phosphate [cytosol]. Tripeptide transport, no gene assigned.
- ATP [cytosol] + H2O [cytosol] + Maltotriose [extracellular space] -> ADP [cytosol] + H+ [cytosol] + Maltotriose [cytosol] + Phosphate [cytosol]. Maltotriose transport via ABC system (EC 3.6.3), encoded by NP_bin_17_GM000338 or NP_bin_17_GM000584.
- ATP [cytosol] + H2O [cytosol] + Maltose [extracellular space] -> ADP [cytosol] + H+ [cytosol] + Maltose [cytosol] + Phosphate [cytosol]. Maltose transport via ABC system (EC 3.6.3.19), encoded by NP_bin_17_GM000338 or NP_bin_17_GM000584 or NP_bin_17_GM001444 or NP_bin_17_GM001646 or (NP_bin_17_GM000338 and NP_bin_17_GM001444).
- H+ [extracellular space] + L-Malate [extracellular space] -> H+ [cytosol] + L-Malate [cytosol]. L malate reversible transport via proton symport, encoded by NP_bin_17_GM000170.
- ATP [cytosol] + H2O [cytosol] + Melibiose [extracellular space] -> ADP [cytosol] + H+ [cytosol] + Melibiose [cytosol] + Phosphate [cytosol]. Melibiose transport via ABC system (import), encoded by NP_bin_17_GM000338.
- ATP [cytosol] + H2O [cytosol] + L-Methionine [extracellular space] -> ADP [cytosol] + H+ [cytosol] + L-Methionine [cytosol] + Phosphate [cytosol]. L-methionine transport via ABC system, encoded by NP_bin_17_GM000044 or NP_bin_17_GM000045 or NP_bin_17_GM000704 or NP_bin_17_GM000705 or NP_bin_17_GM001454 or NP_bin_17_GM001455 or (NP_bin_17_GM001454 and NP_bin_17_GM001455).
- Magnesium [cytosol] <-> Magnesium [extracellular space]. Magnesium transport in/out via permease (no H+), encoded by NP_bin_17_GM000085 or NP_bin_17_GM000272 or NP_bin_17_GM000363 or NP_bin_17_GM000449.
- ATP [cytosol] + H2O [cytosol] + Manganese [extracellular space] -> ADP [cytosol] + H+ [cytosol] + Manganese [cytosol] + Phosphate [cytosol]. Manganese transport via ABC system (EC 3.6.3.35), encoded by NP_bin_17_GM000161.
- H+ [periplasm] + Ammonium [periplasm] -> H+ [cytosol] + Ammonium [cytosol]. Ammonia ireversible transport (periplasm), encoded by NP_bin_17_GM000217.
- H2O [cytosol] + Sodium [cytosol] + Diphosphate [cytosol] -> H+ [cytosol] + Sodium [extracellular space] + 2 Phosphate [cytosol]. Inorganic diphosphatase (sodium translocation), encoded by NP_bin_17_GM001729.
- H+ [extracellular space] + Diphosphate [extracellular space] -> H+ [cytosol] + Diphosphate [cytosol]. Diphosphate transporter,, encoded by NP_bin_17_GM000623.
- ATP [cytosol] + H2O [cytosol] + Proline-histidine-glutamine tripeptide [extracellular space] -> ADP [cytosol] + H+ [cytosol] + Phosphate [cytosol] + Proline-histidine-glutamine tripeptide [cytosol]. Tripeptide Opp3 transport, encoded by NP_bin_17_GM001713.
- ATP [cytosol] + H2O [cytosol] + L-Proline [extracellular space] -> ADP [cytosol] + H+ [cytosol] + Phosphate [cytosol] + L-Proline [cytosol]. L-proline transport via ABC system, encoded by NP_bin_17_GM000044 or NP_bin_17_GM000045 or NP_bin_17_GM000704 or NP_bin_17_GM000705.
- ATP [cytosol] + H2O [cytosol] + Putrescine [extracellular space] -> ADP [cytosol] + H+ [cytosol] + Phosphate [cytosol] + Putrescine [cytosol]. Putrescine transport via ABC system (EC 3.6.3.31), encoded by NP_bin_17_GM001295 or NP_bin_17_GM001842 or (NP_bin_17_GM001064 and NP_bin_17_GM001065 and NP_bin_17_GM001067 and NP_bin_17_GM001068).
- H+ [extracellular space] + Riboflavin C17H20N4O6 [extracellular space] -> H+ [cytosol] + Riboflavin C17H20N4O6 [cytosol]. Riboflavin transport in via proton symport, encoded by NP_bin_17_GM000712.
- ATP [cytosol] + H2O [cytosol] + L-Rhamnose [extracellular space] -> ADP [cytosol] + H+ [cytosol] + Phosphate [cytosol] + L-Rhamnose [cytosol]. L-rhamnose transport (ATP-dependent), encoded by NP_bin_17_GM001713 and NP_bin_17_GM001714 and NP_bin_17_GM001757.
- ATP [cytosol] + H2O [cytosol] + Serine-glutamine-glycine tripeptide [extracellular space] -> ADP [cytosol] + H+ [cytosol] + Phosphate [cytosol] + Serine-glutamine-glycine tripeptide [cytosol]. Tripeptide transport, encoded by NP_bin_17_GM001713.
- ATP [cytosol] + H2O [cytosol] + Spermidine [extracellular space] -> ADP [cytosol] + H+ [cytosol] + Phosphate [cytosol] + Spermidine [cytosol]. Spermidine transport via ABC system (EC 3.6.3.31), encoded by NP_bin_17_GM001064 or NP_bin_17_GM001067.
- ATP [cytosol] + H2O [cytosol] + Sulfate [extracellular space] -> ADP [cytosol] + H+ [cytosol] + Phosphate [cytosol] + Sulfate [cytosol]. Sulfate transport via ABC system (EC 3.6.3.25), encoded by NP_bin_17_GM001295 or NP_bin_17_GM001842.
- ATP [cytosol] + H2O [cytosol] + Taurine [extracellular space] -> ADP [cytosol] + H+ [cytosol] + Phosphate [cytosol] + Taurine [cytosol]. Taurine transport via ABC system (EC 3.6.3.36), encoded by NP_bin_17_GM001337 or (NP_bin_17_GM001808 and NP_bin_17_GM001809 and NP_bin_17_GM001810).
- ATP [cytosol] + H2O [cytosol] + Thiosulfate [extracellular space] -> ADP [cytosol] + H+ [cytosol] + Phosphate [cytosol] + Thiosulfate [cytosol]. Thiosulfate transport via ABC system (EC 3.6.3.25), encoded by NP_bin_17_GM001295 or NP_bin_17_GM001842.
- ATP [cytosol] + H2O [cytosol] + L-Valine [extracellular space] -> ADP [cytosol] + H+ [cytosol] + Phosphate [cytosol] + L-Valine [cytosol]. L-valine transport via ABC system, encoded by NP_bin_17_GM000044 or NP_bin_17_GM000045 or NP_bin_17_GM000704 or NP_bin_17_GM000705 or (NP_bin_17_GM001142 and NP_bin_17_GM001143 and NP_bin_17_GM001144 and NP_bin_17_GM001145).
- H+ [extracellular space] + L-Valine [extracellular space] -> H+ [cytosol] + L-Valine [cytosol]. L valine reversible transport via proton symport, encoded by NP_bin_17_GM000054 or (NP_bin_17_GM001792 and NP_bin_17_GM001793).
- ATP [cytosol] + H2O [cytosol] + Xylotriose [extracellular space] -> ADP [cytosol] + H+ [cytosol] + Phosphate [cytosol] + Xylotriose [cytosol]. Xylotriose ABC transport, no gene assigned.
- ATP [cytosol] + H2O [cytosol] + Xylan (4 backbone units, 1 glcur side chain) [extracellular space] -> ADP [cytosol] + H+ [cytosol] + Phosphate [cytosol] + Xylan (4 backbone units, 1 glcur side chain) [cytosol]. Oligo-xylan ABC transport, encoded by NP_bin_17_GM001713 and NP_bin_17_GM001714 and NP_bin_17_GM001715.
- ATP [cytosol] + H2O [cytosol] + Xylobiose [extracellular space] -> ADP [cytosol] + H+ [cytosol] + Phosphate [cytosol] + Xylobiose [cytosol]. Xylobiose ABC transport, no gene assigned.
- ATP [cytosol] + H2O [cytosol] + D-Xylose [extracellular space] -> ADP [cytosol] + H+ [cytosol] + Phosphate [cytosol] + D-Xylose [cytosol]. D-xylose transport via ABC system, encoded by NP_bin_17_GM001603 or (NP_bin_17_GM001713 and NP_bin_17_GM001714 and NP_bin_17_GM001715).
- H+ [extracellular space] + D-Xylose [extracellular space] -> H+ [cytosol] + D-Xylose [cytosol]. D-xylose transport in via proton symport, encoded by NP_bin_17_GM001640.
- R Acetoin [extracellular space] + ATP [cytosol] + H2O [cytosol] -> R Acetoin [cytosol] + ADP [cytosol] + H+ [cytosol] + Phosphate [cytosol]. Acetoin transport via ABC system, encoded by NP_bin_17_GM001278 or (NP_bin_17_GM001278 and NP_bin_17_GM001281 and NP_bin_17_GM001483).
- R Acetoin [cytosol] + ATP [cytosol] + H2O [cytosol] -> R Acetoin [extracellular space] + ADP [cytosol] + H+ [cytosol] + Phosphate [cytosol]. Acetoin efflux  via ABC system, encoded by NP_bin_17_GM001278 and NP_bin_17_GM001281 and NP_bin_17_GM001483.
- Co2+ [cytosol] <-> Co2+ [extracellular space]. Cobalt (Co+2) transport via diffusion (extracellular to cytoplasm), encoded by NP_bin_17_GM000085 or NP_bin_17_GM000272.
- ATP [cytosol] + Co2+ [extracellular space] + H2O [cytosol] -> ADP [cytosol] + Co2+ [cytosol] + H+ [cytosol] + Phosphate [cytosol]. Cobalt transport via ABC system, encoded by NP_bin_17_GM001021 or (NP_bin_17_GM000365 and NP_bin_17_GM000366 and NP_bin_17_GM000367).
- ATP [cytosol] + Copper [extracellular space] + H2O [cytosol] -> ADP [cytosol] + Copper [cytosol] + H+ [cytosol] + Phosphate [cytosol]. Copper transport via ABC system (EC 3.6.3.4), encoded by NP_bin_17_GM001788.
- ATP [cytosol] + Copper [cytosol] + H2O [cytosol] -> ADP [cytosol] + Copper [extracellular space] + H+ [cytosol] + Phosphate [cytosol]. Copper export via ATPase (EC 3.6.3.4), encoded by NP_bin_17_GM000824.
- ATP [cytosol] + H2O [cytosol] + D-Methionine [extracellular space] -> ADP [cytosol] + H+ [cytosol] + D-Methionine [cytosol] + Phosphate [cytosol]. D-methionine transport via ABC system, encoded by NP_bin_17_GM001454 or (NP_bin_17_GM001454 and NP_bin_17_GM001455) or (NP_bin_17_GM001397 and NP_bin_17_GM001455 and NP_bin_17_GM001456).
- H+ [extracellular space] + D-Methionine [cytosol] -> H+ [cytosol] + D-Methionine [extracellular space]. Methionine antiporter, no gene assigned.
- ATP [cytosol] + H2O [cytosol] + D-Ribose [extracellular space] -> ADP [cytosol] + H+ [cytosol] + Phosphate [cytosol] + D-Ribose [cytosol]. D-ribose transport via ABC system (EC 3.6.3.17), encoded by NP_bin_17_GM000289 or NP_bin_17_GM001444 or NP_bin_17_GM001603 or NP_bin_17_GM001646 or (NP_bin_17_GM000288 and NP_bin_17_GM000608) or (NP_bin_17_GM000288 and NP_bin_17_GM001603).
- ATP [cytosol] + H2O [cytosol] + D-Ribose [cytosol] -> ADP [cytosol] + H+ [cytosol] + Phosphate [cytosol] + D-Ribose [extracellular space]. D ribose transport out via ABC system, encoded by NP_bin_17_GM000288 and NP_bin_17_GM000608.
Boundary reactions, extracellular space, both ways: L Arabinitol; Methanethiol; Coenzyme A; Chloride.